bin_38 (hariszaf/microbetag): Valine, leucine and isoleucine degradation
Organism: an organism or community that the file does not name
9 reactions and 12 genes.
The model file names no subsystems; reactions are grouped by the subsystem or pathway that their identifiers have in BiGG, VMH, KEGG or MetaCyc, so a group may be only a fragment of its pathway.

1. 2 Methylprop 2 enoyl CoA  2 Methylbut 2 enoyl CoA (ECOAH9ir), EC 4.2.1.17
   Trans-2-Methylbut-2-enoyl-CoA + H2O -> (S)-3-Hydroxy-2-methylbutyryl-CoA  (cytosol)
   Rhea 31119, 31120; KEGG R04204; MetaNetX MNXR97894

2. 3 hydroxyacyl CoA dehydrogenase  2 Methylacetoacetyl CoA (HACD9), EC 1.1.1.178, 1.1.1.35
   (S)-3-Hydroxy-2-methylbutyryl-CoA + Nicotinamide adenine dinucleotide <-> 2-Methyl-3-acetoacetyl-CoA + H+ + Nicotinamide adenine dinucleotide - reduced  (cytosol)
   Genes: bin_38_peg_1295 or bin_38_peg_2189 or bin_38_peg_2252
   Rhea 13281, 13282; KEGG R04203; MetaNetX MNXR100550

3. 2-Methylacetyl-CoA thiolase (MACCOAT), EC 2.3.1.16, 2.3.1.9
   2-Methyl-3-acetoacetyl-CoA + Coenzyme A -> Acetyl-CoA + Propanoyl-CoA  (cytosol)
   Genes: bin_38_peg_1583 or bin_38_peg_2253
   Rhea 30719, 30720; KEGG R00927; MetaNetX MNXR95195

4. Methylcrotonoyl-CoA carboxylase (MCCC), EC 6.4.1.4
   3-Methylbut-2-enoyl-CoA + ATP + Bicarbonate -> 3-Methylglutaconyl-CoA + ADP + H+ + Phosphate  (cytosol)
   Genes: bin_38_peg_1183 or (bin_38_peg_1183 and bin_38_peg_1185)
   KEGG R04138; MetaNetX MNXR101411

5. Methylglutaconyl-CoA hydratase (MGCH), EC 4.2.1.18
   3-Methylglutaconyl-CoA + H2O <-> Hydroxymethylglutaryl CoA  (cytosol)
   Genes: bin_38_peg_2186
   MetaNetX MNXR101513

6. 2-oxoisovalerate dehydrogenase (acylating; 4-methyl-2-oxopentaoate) (OIVD1r), EC 1.2.1.25
   4-Methyl-2-oxopentanoate + Coenzyme A + Nicotinamide adenine dinucleotide <-> CO2 + Isovaleryl-CoA + Nicotinamide adenine dinucleotide - reduced  (cytosol)
   Genes: bin_38_peg_1046 or bin_38_peg_2296 or (bin_38_peg_1043 and bin_38_peg_1044 and bin_38_peg_1046)
   Rhea 25177, 25178; KEGG R01651; MetaNetX MNXR102172

7. 2-oxoisovalerate dehydrogenase (acylating; 3-methyl-2-oxobutanoate) (OIVD2), EC 1.2.1.25
   3-Methyl-2-oxobutanoate + Coenzyme A + Nicotinamide adenine dinucleotide -> CO2 + Isobutyryl-CoA + Nicotinamide adenine dinucleotide - reduced  (cytosol)
   Genes: bin_38_peg_1046 or bin_38_peg_2296 or (bin_38_peg_1043 and bin_38_peg_1044 and bin_38_peg_1046)
   Rhea 13997, 13998; KEGG R01210; MetaNetX MNXR102173

8. R02661 (FADE233)
   Flavin adenine dinucleotide oxidized + Isobutyryl-CoA <-> 2-Methylprop-2-enoyl-CoA + Flavin adenine dinucleotide reduced  (cytosol)

9. 2-oxoisovalerate dehydrogenase (acylating; 3-methyl-2-oxopentanoate) (OIVD3), EC 1.2.1.25
   (S)-3-Methyl-2-oxopentanoate + Coenzyme A + Nicotinamide adenine dinucleotide -> 2-Methylbutanoyl-CoA + CO2 + Nicotinamide adenine dinucleotide - reduced  (cytosol)
   Genes: bin_38_peg_1046 or bin_38_peg_2296 or (bin_38_peg_1043 and bin_38_peg_1044 and bin_38_peg_1046)
   Rhea 30907, 30908; MetaNetX MNXR102174

Genes: bin_38_peg_1295, bin_38_peg_2189, bin_38_peg_2252, bin_38_peg_1583, bin_38_peg_2253, bin_38_peg_1183, bin_38_peg_1185, bin_38_peg_2186, bin_38_peg_1046, bin_38_peg_2296, bin_38_peg_1043, bin_38_peg_1044